Biosynthesis of secondary metabolites - Myroides odoratimimus (part 1 of 2)
KEGG pathway mod01110
Organism: Myroides odoratimimus (Prokaryotes > Bacteria > Bacteroidota > Myroides)
The steps and any description are KEGG's general ones. This genome's genes are matched to them by orthology.
Class: Pathway map

Valine/isoleucine biosynthesis, pyruvate => valine / 2-oxobutanoate => isoleucine (module M00019, complete in this genome)
1. Pyruvate <=> (S)-2-Acetolactate. (S)-2-Acetolactate + CO2 <=> 2 Pyruvate (R00226, EC 2.2.1.6). Catalysed by acetolactate synthase I/II/III large subunit: AS202_17355; acetolactate synthase I/III small subunit: AS202_17360.
2. (S)-2-Acetolactate <=> 3-Hydroxy-3-methyl-2-oxobutanoic acid (R05071, EC 1.1.1.86). Catalysed by ketol-acid reductoisomerase: AS202_17365.
3. 3-Hydroxy-3-methyl-2-oxobutanoic acid <=> (R)-2,3-Dihydroxy-3-methylbutanoate. (R)-2,3-Dihydroxy-3-methylbutanoate + NADP+ <=> 3-Hydroxy-3-methyl-2-oxobutanoic acid + NADPH + H+ (R04440, EC 1.1.1.86). Catalysed by ketol-acid reductoisomerase: AS202_17365.
  Alternative to steps 2-3: (S)-2-Acetolactate => (R)-2,3-Dihydroxy-3-methylbutanoate. (R)-2,3-Dihydroxy-3-methylbutanoate + NADP+ <=> (S)-2-Acetolactate + NADPH + H+ (R04439, EC 1.1.1.86). Catalysed by ketol-acid reductoisomerase: AS202_17365.
4. (R)-2,3-Dihydroxy-3-methylbutanoate <=> 3-Methyl-2-oxobutanoic acid. (R)-2,3-Dihydroxy-3-methylbutanoate <=> 3-Methyl-2-oxobutanoic acid + H2O (R04441, EC 4.2.1.9). Catalysed by dihydroxy-acid dehydratase: AS202_17350.
5. 3-Methyl-2-oxobutanoic acid <=> L-Valine. L-Valine + 2-Oxoglutarate <=> 3-Methyl-2-oxobutanoic acid + L-Glutamate (R01214, EC 2.6.1.42). Catalysed by branched-chain amino acid aminotransferase: AS202_09795, AS202_16370.
6. New starting compound: 2-Oxobutanoate <=> (S)-2-Aceto-2-hydroxybutanoate. Pyruvate + 2-Oxobutanoate <=> (S)-2-Aceto-2-hydroxybutanoate + CO2 (R08648, EC 2.2.1.6). Catalysed by acetolactate synthase I/II/III large subunit: AS202_17355; acetolactate synthase I/III small subunit: AS202_17360.
7. (S)-2-Aceto-2-hydroxybutanoate <=> (R)-3-Hydroxy-3-methyl-2-oxopentanoate (R05069, EC 1.1.1.86). Catalysed by ketol-acid reductoisomerase: AS202_17365.
8. (R)-3-Hydroxy-3-methyl-2-oxopentanoate <=> (R)-2,3-Dihydroxy-3-methylpentanoate. (R)-2,3-Dihydroxy-3-methylpentanoate + NADP+ <=> (R)-3-Hydroxy-3-methyl-2-oxopentanoate + NADPH + H+ (R05068, EC 1.1.1.86). Catalysed by ketol-acid reductoisomerase: AS202_17365.
9. (R)-2,3-Dihydroxy-3-methylpentanoate <=> (S)-3-Methyl-2-oxopentanoic acid. (R)-2,3-Dihydroxy-3-methylpentanoate <=> (S)-3-Methyl-2-oxopentanoic acid + H2O (R05070, EC 4.2.1.9). Catalysed by dihydroxy-acid dehydratase: AS202_17350.
10. (S)-3-Methyl-2-oxopentanoic acid <=> L-Isoleucine. L-Isoleucine + 2-Oxoglutarate <=> (S)-3-Methyl-2-oxopentanoic acid + L-Glutamate (R02199, EC 2.6.1.42). Catalysed by branched-chain amino acid aminotransferase: AS202_09795, AS202_16370.

Histidine biosynthesis, PRPP => histidine (module M00026, complete in this genome)
1. 5-Phospho-alpha-D-ribose 1-diphosphate <=> 1-(5-Phospho-D-ribosyl)-ATP. 1-(5-Phospho-D-ribosyl)-ATP + Diphosphate <=> ATP + 5-Phospho-alpha-D-ribose 1-diphosphate (R01071, EC 2.4.2.17). Catalysed by ATP phosphoribosyltransferase: AS202_16205.
2. 1-(5-Phospho-D-ribosyl)-ATP <=> Phosphoribosyl-AMP. 1-(5-Phospho-D-ribosyl)-ATP + H2O <=> Phosphoribosyl-AMP + Diphosphate (R04035, EC 3.6.1.31). Catalysed by phosphoribosyl-AMP cyclohydrolase / phosphoribosyl-ATP pyrophosphohydrolase: AS202_16240.
3. Phosphoribosyl-AMP <=> 5-(5-Phospho-D-ribosylaminoformimino)-1-(5-phosphoribosyl)-imidazole-4-carboxamide. Phosphoribosyl-AMP + H2O <=> 5-(5-Phospho-D-ribosylaminoformimino)-1-(5-phosphoribosyl)-imidazole-4-carboxamide (R04037, EC 3.5.4.19). Catalysed by phosphoribosyl-AMP cyclohydrolase / phosphoribosyl-ATP pyrophosphohydrolase: AS202_16240.
4. 5-(5-Phospho-D-ribosylaminoformimino)-1-(5-phosphoribosyl)-imidazole-4-carboxamide <=> N-(5'-Phospho-D-1'-ribulosylformimino)-5-amino-1-(5''-phospho-D-ribosyl)-4-imidazolecarboxamide (R04640, EC 5.3.1.16). Catalysed by phosphoribosylformimino-5-aminoimidazole carboxamide ribotide isomerase: AS202_16230.
5. N-(5'-Phospho-D-1'-ribulosylformimino)-5-amino-1-(5''-phospho-D-ribosyl)-4-imidazolecarboxamide <=> D-erythro-1-(Imidazol-4-yl)glycerol 3-phosphate. N-(5'-Phospho-D-1'-ribulosylformimino)-5-amino-1-(5''-phospho-D-ribosyl)-4-imidazolecarboxamide + L-Glutamine <=> D-erythro-1-(Imidazol-4-yl)glycerol 3-phosphate + 1-(5'-Phosphoribosyl)-5-amino-4-imidazolecarboxamide + L-Glutamate (R04558, EC 4.3.2.10). Catalysed by imidazole glycerol-phosphate synthase subunit HisF: AS202_16235; imidazole glycerol-phosphate synthase subunit HisH: AS202_16225.
6. D-erythro-1-(Imidazol-4-yl)glycerol 3-phosphate <=> 3-(Imidazol-4-yl)-2-oxopropyl phosphate. D-erythro-1-(Imidazol-4-yl)glycerol 3-phosphate <=> 3-(Imidazol-4-yl)-2-oxopropyl phosphate + H2O (R03457, EC 4.2.1.19). Catalysed by imidazoleglycerol-phosphate dehydratase / histidinol-phosphatase: AS202_16220.
7. 3-(Imidazol-4-yl)-2-oxopropyl phosphate <=> L-Histidinol phosphate. L-Histidinol phosphate + 2-Oxoglutarate <=> 3-(Imidazol-4-yl)-2-oxopropyl phosphate + L-Glutamate (R03243, EC 2.6.1.9). Catalysed by histidinol-phosphate aminotransferase: AS202_04465, AS202_16215.
8. L-Histidinol phosphate <=> L-Histidinol. L-Histidinol phosphate + H2O <=> L-Histidinol + Orthophosphate (R03013, EC 3.1.3.15). Catalysed by imidazoleglycerol-phosphate dehydratase / histidinol-phosphatase: AS202_16220.
9. L-Histidinol <=> L-Histidinal. L-Histidinol + NAD+ <=> L-Histidinal + NADH + H+ (R03012, EC 1.1.1.23). Catalysed by histidinol dehydrogenase: AS202_16210.
10. L-Histidinal <=> L-Histidine. L-Histidinal + H2O + NAD+ <=> L-Histidine + NADH + H+ (R01163, EC 1.1.1.23). Catalysed by histidinol dehydrogenase: AS202_16210.

Heme biosynthesis, plants and bacteria, glutamate => heme (module M00121, complete in this genome)
1. L-Glutamate <=> L-Glutamyl-tRNA(Glu). tRNA(Glu) + L-Glutamate + ATP <=> L-Glutamyl-tRNA(Glu) + Diphosphate + AMP (R05578, EC 6.1.1.17). Catalysed by glutamyl-tRNA synthetase: AS202_05410.
2. L-Glutamyl-tRNA(Glu) <=> (S)-4-Amino-5-oxopentanoate. L-Glutamyl-tRNA(Glu) + NADPH + H+ <=> (S)-4-Amino-5-oxopentanoate + tRNA(Glu) + NADP+ (R04109, EC 1.2.1.70). Catalysed by glutamyl-tRNA reductase: AS202_04360.
3. (S)-4-Amino-5-oxopentanoate <=> 5-Aminolevulinate. 5-Aminolevulinate <=> (S)-4-Amino-5-oxopentanoate (R02272, EC 5.4.3.8). Catalysed by glutamate-1-semialdehyde 2,1-aminomutase: AS202_03045.
4. 5-Aminolevulinate <=> Porphobilinogen. 2 5-Aminolevulinate <=> Porphobilinogen + 2 H2O (R00036, EC 4.2.1.24). Catalysed by porphobilinogen synthase: AS202_04325.
5. Porphobilinogen <=> Hydroxymethylbilane. 4 Porphobilinogen + H2O <=> Hydroxymethylbilane + 4 Ammonia (R00084, EC 2.5.1.61). Catalysed by hydroxymethylbilane synthase: AS202_04355.
6. Hydroxymethylbilane <=> Uroporphyrinogen III. Hydroxymethylbilane <=> Uroporphyrinogen III + H2O (R03165, EC 4.2.1.75). Catalysed by uroporphyrinogen-III synthase: AS202_03680, AS202_04350.
7. Uroporphyrinogen III <=> Coproporphyrinogen III. Uroporphyrinogen III <=> Coproporphyrinogen III + 4 CO2 (R03197, EC 4.1.1.37). Catalysed by uroporphyrinogen decarboxylase: hemE (AS202_04345).
8. Coproporphyrinogen III <=> Protoporphyrinogen IX. Coproporphyrinogen III + Oxygen <=> Protoporphyrinogen IX + 2 CO2 + 2 H2O (R03220, EC 1.3.3.3). Catalysed by coproporphyrinogen III oxidase: AS202_04335. Alternatively: Coproporphyrinogen III + 2 S-Adenosyl-L-methionine <=> Protoporphyrinogen IX + 2 CO2 + 2 L-Methionine + 2 5'-Deoxyadenosine (R06895, EC 1.3.98.3). Catalysed by oxygen-independent coproporphyrinogen III oxidase: AS202_19545.
9. Protoporphyrinogen IX => Protoporphyrin. Protoporphyrinogen IX + 3 Acceptor <=> Protoporphyrin + 3 Reduced acceptor (R12605, EC 1.3.99.-). Catalysed by protoporphyrinogen IX oxidase: AS202_04375.
10. Protoporphyrin <=> Heme. Protoporphyrin + Fe2+ <=> Heme + 2 H+ (R00310, EC 4.98.1.1). Catalysed by protoporphyrin/coproporphyrin ferrochelatase: AS202_04370.

Tryptophan biosynthesis, chorismate => tryptophan (module M00023, complete in this genome)
1. Chorismate <=> Anthranilate. Chorismate + Ammonia <=> Anthranilate + Pyruvate + H2O (R00985, EC 4.1.3.27). Catalysed by anthranilate synthase component I: AS202_06520; anthranilate synthase component II: AS202_06515. Alternatively: Chorismate + L-Glutamine <=> Anthranilate + Pyruvate + L-Glutamate (R00986, EC 4.1.3.27). Catalysed by anthranilate synthase component I: AS202_06520; anthranilate synthase component II: AS202_06515.
2. Anthranilate <=> N-(5-Phospho-D-ribosyl)anthranilate. N-(5-Phospho-D-ribosyl)anthranilate + Diphosphate <=> Anthranilate + 5-Phospho-alpha-D-ribose 1-diphosphate (R01073, EC 2.4.2.18). Catalysed by anthranilate phosphoribosyltransferase: AS202_06510.
3. N-(5-Phospho-D-ribosyl)anthranilate <=> 1-(2-Carboxyphenylamino)-1-deoxy-D-ribulose 5-phosphate (R03509, EC 5.3.1.24). Catalysed by phosphoribosylanthranilate isomerase: AS202_06500.
4. 1-(2-Carboxyphenylamino)-1-deoxy-D-ribulose 5-phosphate <=> Indoleglycerol phosphate. 1-(2-Carboxyphenylamino)-1-deoxy-D-ribulose 5-phosphate <=> Indoleglycerol phosphate + CO2 + H2O (R03508, EC 4.1.1.48). Catalysed by indole-3-glycerol phosphate synthase: AS202_06505.
5. Indoleglycerol phosphate <=> L-Tryptophan. L-Serine + Indoleglycerol phosphate <=> L-Tryptophan + D-Glyceraldehyde 3-phosphate + H2O (R02722, EC 4.2.1.20). Catalysed by tryptophan synthase alpha chain: AS202_06490; tryptophan synthase beta chain: AS202_00580, AS202_06495.

Threonine biosynthesis, aspartate => homoserine => threonine (module M00018, complete in this genome)
1. L-Aspartate <=> 4-Phospho-L-aspartate. ATP + L-Aspartate <=> ADP + 4-Phospho-L-aspartate (R00480, EC 2.7.2.4). Catalysed by aspartate kinase: AS202_06440, AS202_09320; bifunctional aspartokinase / homoserine dehydrogenase 1: AS202_06995, AS202_13115.
2. 4-Phospho-L-aspartate <=> L-Aspartate 4-semialdehyde. L-Aspartate 4-semialdehyde + Orthophosphate + NADP+ <=> 4-Phospho-L-aspartate + NADPH + H+ (R02291, EC 1.2.1.11). Catalysed by aspartate-semialdehyde dehydrogenase: AS202_06790.
3. L-Aspartate 4-semialdehyde <=> L-Homoserine. L-Homoserine + NAD+ <=> L-Aspartate 4-semialdehyde + NADH + H+ (R01773, EC 1.1.1.3). Catalysed by bifunctional aspartokinase / homoserine dehydrogenase 1: AS202_06995, AS202_13115. Alternatively: L-Homoserine + NADP+ <=> L-Aspartate 4-semialdehyde + NADPH + H+ (R01775, EC 1.1.1.3). Catalysed by bifunctional aspartokinase / homoserine dehydrogenase 1: AS202_06995, AS202_13115.
4. L-Homoserine <=> O-Phospho-L-homoserine. ATP + L-Homoserine <=> ADP + O-Phospho-L-homoserine (R01771, EC 2.7.1.39). Catalysed by homoserine kinase: AS202_13120.
5. O-Phospho-L-homoserine <=> L-Threonine. O-Phospho-L-homoserine + H2O <=> L-Threonine + Orthophosphate (R01466, EC 4.2.3.1). Catalysed by threonine synthase: AS202_13125.

Pantothenate biosynthesis, valine/L-aspartate => pantothenate (module M00119, complete in this genome)
1. L-Valine <=> 3-Methyl-2-oxobutanoic acid. Reaction R01214 (AS202_09795, AS202_16370), as in step 5 of module M00019.
2. 3-Methyl-2-oxobutanoic acid <=> 2-Dehydropantoate. 5,10-Methylenetetrahydrofolate + 3-Methyl-2-oxobutanoic acid + H2O <=> Tetrahydrofolate + 2-Dehydropantoate (R01226, EC 2.1.2.11). Catalysed by 3-methyl-2-oxobutanoate hydroxymethyltransferase: AS202_11255.
3. 2-Dehydropantoate <=> (R)-Pantoate. (R)-Pantoate + NADP+ <=> 2-Dehydropantoate + NADPH + H+ (R02472, EC 1.1.1.169). Catalysed by 2-dehydropantoate 2-reductase: AS202_19485.
4. New starting compound: L-Aspartate <=> beta-Alanine. L-Aspartate <=> beta-Alanine + CO2 (R00489, EC 4.1.1.11). Catalysed by aspartate 1-decarboxylase: AS202_06170.
5. (R)-Pantoate + beta-Alanine <=> Pantothenate. ATP + (R)-Pantoate + beta-Alanine <=> AMP + Diphosphate + Pantothenate (R02473, EC 6.3.2.1). Catalysed by pantoate--beta-alanine ligase: AS202_06175.

Leucine biosynthesis, 2-oxoisovalerate => 2-oxoisocaproate (module M00432, complete in this genome)
1. 3-Methyl-2-oxobutanoic acid + Acetyl-CoA <=> alpha-Isopropylmalate. alpha-Isopropylmalate + CoA <=> Acetyl-CoA + 3-Methyl-2-oxobutanoic acid + H2O (R01213, EC 2.3.3.13). Catalysed by 2-isopropylmalate synthase: AS202_10195.
2. alpha-Isopropylmalate <=> (2R,3S)-3-Isopropylmalate. alpha-Isopropylmalate <=> 2-Isopropylmaleate + H2O (R03968, EC 4.2.1.33). Catalysed by 3-isopropylmalate/(R)-2-methylmalate dehydratase large subunit: AS202_10190; 3-isopropylmalate/(R)-2-methylmalate dehydratase small subunit: AS202_10185. Then: (2R,3S)-3-Isopropylmalate <=> 2-Isopropylmaleate + H2O (R04001, EC 4.2.1.33). Catalysed by 3-isopropylmalate/(R)-2-methylmalate dehydratase large subunit: AS202_10190; 3-isopropylmalate/(R)-2-methylmalate dehydratase small subunit: AS202_10185.
3. (2R,3S)-3-Isopropylmalate => 4-Methyl-2-oxopentanoate. (2R,3S)-3-Isopropylmalate + NAD+ <=> (2S)-2-Isopropyl-3-oxosuccinate + NADH + H+ (R04426, EC 1.1.1.85). Catalysed by 3-isopropylmalate dehydrogenase: AS202_10180. Then: 4-Methyl-2-oxopentanoate + CO2 <=> (2S)-2-Isopropyl-3-oxosuccinate (R01652). Non-enzymatic.

dTDP-L-Rha biosynthesis, Glc-1P => dTDP-L-Rha (module M00793, complete in this genome)
1. D-Glucose 1-phosphate <=> dTDP-glucose. dTTP + D-Glucose 1-phosphate <=> Diphosphate + dTDP-glucose (R02328, EC 2.7.7.24). Catalysed by glucose-1-phosphate thymidylyltransferase: AS202_05010, AS202_18275.
2. dTDP-glucose <=> dTDP-4-oxo-6-deoxy-D-glucose. dTDP-glucose <=> dTDP-4-oxo-6-deoxy-D-glucose + H2O (R06513, EC 4.2.1.46). Catalysed by dTDP-glucose 4,6-dehydratase: AS202_05200, AS202_18270.
3. dTDP-4-oxo-6-deoxy-D-glucose <=> dTDP-4-dehydro-beta-L-rhamnose (R06514, EC 5.1.3.13). Catalysed by dTDP-4-dehydrorhamnose 3,5-epimerase: AS202_05245.
4. dTDP-4-dehydro-beta-L-rhamnose <=> dTDP-L-rhamnose. dTDP-L-rhamnose + NADP+ <=> dTDP-4-dehydro-beta-L-rhamnose + NADPH + H+ (R02777, EC 1.1.1.133). Catalysed by dTDP-4-dehydrorhamnose reductase: AS202_05240.

C10-C20 isoprenoid biosynthesis, bacteria (module M00364, complete in this genome)
1. Dimethylallyl diphosphate + Isopentenyl diphosphate <=> Geranyl diphosphate. Dimethylallyl diphosphate + Isopentenyl diphosphate <=> Diphosphate + Geranyl diphosphate (R01658, EC 2.5.1.1). Catalysed by geranylgeranyl diphosphate synthase, type II: AS202_07925.
2. Geranyl diphosphate + Isopentenyl diphosphate <=> trans,trans-Farnesyl diphosphate. Geranyl diphosphate + Isopentenyl diphosphate <=> Diphosphate + trans,trans-Farnesyl diphosphate (R02003, EC 2.5.1.10). Catalysed by geranylgeranyl diphosphate synthase, type II: AS202_07925.
3. trans,trans-Farnesyl diphosphate + Isopentenyl diphosphate <=> Geranylgeranyl diphosphate. trans,trans-Farnesyl diphosphate + Isopentenyl diphosphate <=> Diphosphate + Geranylgeranyl diphosphate (R02061, EC 2.5.1.29). Catalysed by geranylgeranyl diphosphate synthase, type II: AS202_07925.

Cysteine biosynthesis, serine => cysteine (module M00021, complete in this genome)
1. L-Serine <=> O-Acetyl-L-serine. L-Serine + Acetyl-CoA <=> O-Acetyl-L-serine + CoA (R00586, EC 2.3.1.30). Catalysed by serine O-acetyltransferase: AS202_16470.
2. O-Acetyl-L-serine + Hydrogen sulfide <=> L-Cysteine. O-Acetyl-L-serine + Hydrogen sulfide <=> L-Cysteine + Acetate (R00897, EC 2.5.1.47). Catalysed by cysteine synthase: AS202_16465.

Riboflavin biosynthesis, plants and bacteria, GTP => riboflavin/FMN/FAD (module M00125, partly present)
1. GTP <=> 2,5-Diamino-6-(5-phospho-D-ribosylamino)pyrimidin-4(3H)-one. GTP + 4 H2O <=> Formate + 2,5-Diamino-6-(5-phospho-D-ribosylamino)pyrimidin-4(3H)-one + 2 Orthophosphate (R00425, EC 3.5.4.25). Catalysed by 3,4-dihydroxy 2-butanone 4-phosphate synthase / GTP cyclohydrolase II: AS202_00105.
2. 2,5-Diamino-6-(5-phospho-D-ribosylamino)pyrimidin-4(3H)-one <=> 5-Amino-6-(5'-phosphoribosylamino)uracil. 2,5-Diamino-6-(5-phospho-D-ribosylamino)pyrimidin-4(3H)-one + H2O <=> 5-Amino-6-(5'-phosphoribosylamino)uracil + Ammonia (R03459, EC 3.5.4.26). Catalysed by diaminohydroxyphosphoribosylaminopyrimidine deaminase / 5-amino-6-(5-phosphoribosylamino)uracil reductase: AS202_15930.
3. 5-Amino-6-(5'-phosphoribosylamino)uracil <=> 5-Amino-6-(5'-phospho-D-ribitylamino)uracil. 5-Amino-6-(5'-phospho-D-ribitylamino)uracil + NADP+ <=> 5-Amino-6-(5'-phosphoribosylamino)uracil + NADPH + H+ (R03458, EC 1.1.1.193). Catalysed by diaminohydroxyphosphoribosylaminopyrimidine deaminase / 5-amino-6-(5-phosphoribosylamino)uracil reductase: AS202_15930.
4. 5-Amino-6-(5'-phospho-D-ribitylamino)uracil <=> 5-Amino-6-(1-D-ribitylamino)uracil. Reaction R07280. No gene is listed for this step.
5. New starting compound: D-Ribulose 5-phosphate <=> L-3,4-Dihydroxybutan-2-one 4-phosphate. D-Ribulose 5-phosphate <=> L-3,4-Dihydroxybutan-2-one 4-phosphate + Formate (R07281, EC 4.1.99.12). Catalysed by 3,4-dihydroxy 2-butanone 4-phosphate synthase: AS202_19020; 3,4-dihydroxy 2-butanone 4-phosphate synthase / GTP cyclohydrolase II: AS202_00105.
6. 5-Amino-6-(1-D-ribitylamino)uracil + L-3,4-Dihydroxybutan-2-one 4-phosphate <=> 6,7-Dimethyl-8-(D-ribityl)lumazine. 5-Amino-6-(1-D-ribitylamino)uracil + L-3,4-Dihydroxybutan-2-one 4-phosphate <=> 6,7-Dimethyl-8-(D-ribityl)lumazine + 2 H2O + Orthophosphate (R04457, EC 2.5.1.78). Catalysed by 6,7-dimethyl-8-ribityllumazine synthase: AS202_01740.
7. 6,7-Dimethyl-8-(D-ribityl)lumazine <=> Riboflavin. 2 6,7-Dimethyl-8-(D-ribityl)lumazine <=> Riboflavin + 5-Amino-6-(1-D-ribitylamino)uracil (R00066, EC 2.5.1.9). Catalysed by riboflavin synthase: AS202_06640.
8. Riboflavin <=> FMN. ATP + Riboflavin <=> ADP + FMN (R00549, EC 2.7.1.26). Catalysed by riboflavin kinase / FMN adenylyltransferase: AS202_06695.
9. FMN <=> FAD. ATP + FMN <=> Diphosphate + FAD (R00161, EC 2.7.7.2). Catalysed by riboflavin kinase / FMN adenylyltransferase: AS202_06695.

Lysine biosynthesis, DAP aminotransferase pathway, aspartate => lysine (module M00527, partly present)
1. L-Aspartate <=> 4-Phospho-L-aspartate. Reaction R00480 (AS202_06440, AS202_09320, AS202_06995, AS202_13115), as in step 1 of module M00018.
2. 4-Phospho-L-aspartate <=> L-Aspartate 4-semialdehyde. Reaction R02291 (AS202_06790), as in step 2 of module M00018.
3. L-Aspartate 4-semialdehyde <=> (2S,4S)-4-Hydroxy-2,3,4,5-tetrahydrodipicolinate. L-Aspartate 4-semialdehyde + Pyruvate <=> (2S,4S)-4-Hydroxy-2,3,4,5-tetrahydrodipicolinate + H2O (R10147, EC 4.3.3.7). Catalysed by 4-hydroxy-tetrahydrodipicolinate synthase: AS202_01495.
4. (2S,4S)-4-Hydroxy-2,3,4,5-tetrahydrodipicolinate <=> 2,3,4,5-Tetrahydrodipicolinate. 2,3,4,5-Tetrahydrodipicolinate + NAD+ + H2O <=> (2S,4S)-4-Hydroxy-2,3,4,5-tetrahydrodipicolinate + NADH + H+ (R04198, EC 1.17.1.8). Catalysed by 4-hydroxy-tetrahydrodipicolinate reductase: AS202_09570. Alternatively: 2,3,4,5-Tetrahydrodipicolinate + NADP+ + H2O <=> (2S,4S)-4-Hydroxy-2,3,4,5-tetrahydrodipicolinate + NADPH + H+ (R04199, EC 1.17.1.8). Catalysed by 4-hydroxy-tetrahydrodipicolinate reductase: AS202_09570.
5. 2,3,4,5-Tetrahydrodipicolinate <=> LL-2,6-Diaminoheptanedioate. Reaction R07613. No gene is listed for this step.
6. LL-2,6-Diaminoheptanedioate <=> meso-2,6-Diaminoheptanedioate (R02735, EC 5.1.1.7). Catalysed by diaminopimelate epimerase: AS202_11150.
7. meso-2,6-Diaminoheptanedioate <=> L-Lysine. meso-2,6-Diaminoheptanedioate <=> L-Lysine + CO2 (R00451, EC 4.1.1.20). Catalysed by diaminopimelate decarboxylase: AS202_09325.

Menaquinone biosynthesis, chorismate (+ polyprenyl-PP) => menaquinol (module M00116, partly present)
1. Chorismate <=> Isochorismate (R01717, EC 5.4.4.2). Catalysed by isochorismate synthase: AS202_14365.
2. Isochorismate <=> 2-Succinyl-5-enolpyruvyl-6-hydroxy-3-cyclohexene-1-carboxylate. Isochorismate + 2-Oxoglutarate <=> 2-Succinyl-5-enolpyruvyl-6-hydroxy-3-cyclohexene-1-carboxylate + CO2 (R08165, EC 2.2.1.9). Catalysed by 2-succinyl-5-enolpyruvyl-6-hydroxy-3-cyclohexene-1-carboxylate synthase: AS202_17525.
3. 2-Succinyl-5-enolpyruvyl-6-hydroxy-3-cyclohexene-1-carboxylate <=> (1R,6R)-6-Hydroxy-2-succinylcyclohexa-2,4-diene-1-carboxylate. Reaction R08166. No gene is listed for this step.
4. (1R,6R)-6-Hydroxy-2-succinylcyclohexa-2,4-diene-1-carboxylate <=> 2-Succinylbenzoate. Reaction R04031. No gene is listed for this step.
5. 2-Succinylbenzoate <=> 2-Succinylbenzoyl-CoA. ATP + 2-Succinylbenzoate + CoA <=> AMP + Diphosphate + 2-Succinylbenzoyl-CoA (R04030, EC 6.2.1.26). Catalysed by o-succinylbenzoate---CoA ligase: AS202_00555.
6. 2-Succinylbenzoyl-CoA <=> 1,4-Dihydroxy-2-naphthoyl-CoA. 2-Succinylbenzoyl-CoA <=> 1,4-Dihydroxy-2-naphthoyl-CoA + H2O (R07263, EC 4.1.3.36). Catalysed by naphthoate synthase: AS202_14530.
7. 1,4-Dihydroxy-2-naphthoyl-CoA <=> 1,4-Dihydroxy-2-naphthoate. 1,4-Dihydroxy-2-naphthoyl-CoA + H2O <=> 1,4-Dihydroxy-2-naphthoate + CoA (R07262, EC 3.1.2.28). Catalysed by 1,4-dihydroxy-2-naphthoyl-CoA hydrolase: AS202_14360.
8. 1,4-Dihydroxy-2-naphthoate + all-trans-Polyprenyl diphosphate <=> Demethylmenaquinol. all-trans-Polyprenyl diphosphate + 1,4-Dihydroxy-2-naphthoate <=> Demethylmenaquinol + Diphosphate + CO2 (R10757, EC 2.5.1.74). Catalysed by 1,4-dihydroxy-2-naphthoate polyprenyltransferase: AS202_14540.
9. Demethylmenaquinol <=> Menaquinol. Demethylmenaquinol + S-Adenosyl-L-methionine <=> Menaquinol + S-Adenosyl-L-homocysteine (R09736, EC 2.1.1.163). Catalysed by demethylmenaquinone methyltransferase / 2-methoxy-6-polyprenyl-1,4-benzoquinol methylase: AS202_08740.

Shikimate pathway, phosphoenolpyruvate + erythrose-4P => chorismate (module M00022, partly present)
1. Phosphoenolpyruvate + D-Erythrose 4-phosphate <=> 2-Dehydro-3-deoxy-D-arabino-heptonate 7-phosphate. Reaction R01826. No gene is listed for this step.
2. 2-Dehydro-3-deoxy-D-arabino-heptonate 7-phosphate <=> 3-Dehydroquinate. 2-Dehydro-3-deoxy-D-arabino-heptonate 7-phosphate <=> 3-Dehydroquinate + Orthophosphate (R03083, EC 4.2.3.4). Catalysed by 3-dehydroquinate synthase: AS202_14605.
3. 3-Dehydroquinate <=> 3-Dehydroshikimate. 3-Dehydroquinate <=> 3-Dehydroshikimate + H2O (R03084, EC 4.2.1.10). Catalysed by 3-dehydroquinate dehydratase II: AS202_09845.
4. 3-Dehydroshikimate <=> Shikimate. Reaction R02413. No gene is listed for this step.
5. Shikimate <=> Shikimate 3-phosphate. ATP + Shikimate <=> ADP + Shikimate 3-phosphate (R02412, EC 2.7.1.71). Catalysed by shikimate kinase: AS202_01015.
6. Shikimate 3-phosphate <=> 5-O-(1-Carboxyvinyl)-3-phosphoshikimate. Phosphoenolpyruvate + Shikimate 3-phosphate <=> Orthophosphate + 5-O-(1-Carboxyvinyl)-3-phosphoshikimate (R03460, EC 2.5.1.19). Catalysed by 3-phosphoshikimate 1-carboxyvinyltransferase: AS202_08930.
7. 5-O-(1-Carboxyvinyl)-3-phosphoshikimate <=> Chorismate. 5-O-(1-Carboxyvinyl)-3-phosphoshikimate <=> Chorismate + Orthophosphate (R01714, EC 4.2.3.5). Catalysed by chorismate synthase: AS202_13820.

C5 isoprenoid biosynthesis, mevalonate pathway (module M00095, partly present)
1. Acetyl-CoA <=> Acetoacetyl-CoA. 2 Acetyl-CoA <=> CoA + Acetoacetyl-CoA (R00238, EC 2.3.1.16, 2.3.1.9). Catalysed by acetyl-CoA C-acetyltransferase: AS202_00670; acetyl-CoA acyltransferase: AS202_12940.
2. Acetoacetyl-CoA + Acetyl-CoA <=> (S)-3-Hydroxy-3-methylglutaryl-CoA. (S)-3-Hydroxy-3-methylglutaryl-CoA + CoA <=> Acetyl-CoA + H2O + Acetoacetyl-CoA (R01978, EC 2.3.3.10). Catalysed by hydroxymethylglutaryl-CoA synthase: AS202_12460.
3. (S)-3-Hydroxy-3-methylglutaryl-CoA <=> (R)-Mevalonate. Reaction R02082. No gene is listed for this step.
4. (R)-Mevalonate <=> (R)-5-Phosphomevalonate. ATP + (R)-Mevalonate <=> ADP + (R)-5-Phosphomevalonate (R02245, EC 2.7.1.36). Catalysed by mevalonate kinase: AS202_07540.
5. (R)-5-Phosphomevalonate <=> (R)-5-Diphosphomevalonate. Reaction R03245. No gene is listed for this step.
6. (R)-5-Diphosphomevalonate <=> Isopentenyl diphosphate. ATP + (R)-5-Diphosphomevalonate <=> ADP + Orthophosphate + Isopentenyl diphosphate + CO2 (R01121, EC 4.1.1.33). Catalysed by diphosphomevalonate decarboxylase: AS202_07515.
7. Isopentenyl diphosphate <=> Dimethylallyl diphosphate (R01123, EC 5.3.3.2). Catalysed by isopentenyl-diphosphate Delta-isomerase: AS202_01395.

Glyoxylate cycle (module M00012, partly present)
1. Acetyl-CoA + Oxaloacetate <=> Citrate. Citrate + CoA <=> Acetyl-CoA + H2O + Oxaloacetate (R00351, EC 2.3.3.1). Catalysed by citrate synthase: gltA (AS202_02260).
2. Citrate <=> cis-Aconitate. Citrate <=> cis-Aconitate + H2O (R01325, EC 4.2.1.3). Catalysed by aconitate hydratase: AS202_11125, acnA (AS202_13595); aconitate hydratase 2 / 2-methylisocitrate dehydratase: AS202_11115.
3. cis-Aconitate <=> Isocitrate. Isocitrate <=> cis-Aconitate + H2O (R01900, EC 4.2.1.3). Catalysed by aconitate hydratase: AS202_11125, acnA; aconitate hydratase 2 / 2-methylisocitrate dehydratase: AS202_11115.
4. Isocitrate <=> Glyoxylate. Reaction R00479. No gene is listed for this step.
5. Acetyl-CoA + Glyoxylate => (S)-Malate. Reaction R00472 or R00473 then R10612. No gene is listed for this step.
6. (S)-Malate <=> Oxaloacetate. (S)-Malate + NAD+ <=> Oxaloacetate + NADH + H+ (R00342, EC 1.1.1.37). Catalysed by malate dehydrogenase: AS202_12340.

Ornithine-ammonia cycle (module M00978, partly present)
1. Ammonia <=> L-Glutamine. ATP + L-Glutamate + Ammonia <=> ADP + Orthophosphate + L-Glutamine (R00253, EC 6.3.1.2). Catalysed by glutamine synthetase: AS202_14075.
2. L-Glutamine <=> Carbamoyl phosphate. 2 ATP + L-Glutamine + HCO3- + H2O <=> 2 ADP + Orthophosphate + L-Glutamate + Carbamoyl phosphate (R00575, EC 6.3.5.5). Catalysed by carbamoyl-phosphate synthase large subunit: AS202_10160; carbamoyl-phosphate synthase small subunit: AS202_02270.
3. Carbamoyl phosphate <=> L-Citrulline. Reaction R01398. No gene is listed for this step.
4. L-Citrulline <=> N-(L-Arginino)succinate. ATP + L-Citrulline + L-Aspartate <=> AMP + Diphosphate + N-(L-Arginino)succinate (R01954, EC 6.3.4.5). Catalysed by argininosuccinate synthase: AS202_05150.
5. N-(L-Arginino)succinate <=> L-Arginine. N-(L-Arginino)succinate <=> Fumarate + L-Arginine (R01086, EC 4.3.2.1). Catalysed by argininosuccinate lyase: AS202_05120.
6. L-Arginine <=> CO2 + Ammonia. Reaction R13308. No gene is listed for this step.

Phenylalanine biosynthesis, chorismate => phenylpyruvate => phenylalanine (module M00024, partly present)
1. Chorismate <=> Prephenate (R01715, EC 5.4.99.5). Catalysed by chorismate mutase: AS202_08855.
2. Prephenate <=> Phenylpyruvate. Prephenate <=> Phenylpyruvate + H2O + CO2 (R01373, EC 4.2.1.51). Catalysed by prephenate dehydratase: AS202_17540.
3. Phenylpyruvate <=> L-Phenylalanine. L-Phenylalanine + 2-Oxoglutarate <=> Phenylpyruvate + L-Glutamate (R00694, EC 2.6.1.1, 2.6.1.9). Catalysed by aspartate aminotransferase: AS202_07610, AS202_16285; histidinol-phosphate aminotransferase: AS202_04465, AS202_16215.

Further reactions
  Delta7-Avenasterol <=> 5-Dehydroavenasterol. Delta7-Avenasterol + 2 Ferrocytochrome b5 + Oxygen + 2 H+ <=> 5-Dehydroavenasterol + 2 Ferricytochrome b5 + 2 H2O (R07486, EC 1.14.19.20). Catalysed by Delta7-sterol 5-desaturase: AS202_13795.
  Episterol <=> 5-Dehydroepisterol. Episterol + 2 Ferrocytochrome b5 + Oxygen + 2 H+ <=> 5-Dehydroepisterol + 2 Ferricytochrome b5 + 2 H2O (R07491, EC 1.14.19.20). Catalysed by Delta7-sterol 5-desaturase: AS202_13795.
  7,9,12-Octaketide intermediate 3 <=> Octaketide bicyclic intermediate. 7,9,12-Octaketide intermediate 3 <=> Octaketide bicyclic intermediate + H2O (R09305, EC 4.-.-.-). Catalysed by cyclase: AS202_08120.
  3-Oxo-OPC8-CoA <=> OPC6-CoA. OPC6-CoA + Acetyl-CoA <=> CoA + 3-Oxo-OPC8-CoA (R07891, EC 2.3.1.16). Catalysed by acetyl-CoA acyltransferase: AS202_12940.
  3-Oxo-OPC6-CoA <=> OPC4-CoA. OPC4-CoA + Acetyl-CoA <=> CoA + 3-Oxo-OPC6-CoA (R07895, EC 2.3.1.16). Catalysed by acetyl-CoA acyltransferase: AS202_12940.
  3-Oxo-OPC4-CoA <=> (+)-7-Isojasmonic acid CoA. (+)-7-Isojasmonic acid CoA + Acetyl-CoA <=> CoA + 3-Oxo-OPC4-CoA (R07899, EC 2.3.1.16). Catalysed by acetyl-CoA acyltransferase: AS202_12940.
  (S)-3-Hydroxy-3-methylglutaryl-CoA <=> (R)-Mevalonate. (R)-Mevalonate + CoA + 2 NAD+ <=> (S)-3-Hydroxy-3-methylglutaryl-CoA + 2 NADH + 2 H+ (R02081, EC 1.1.1.88). Catalysed by hydroxymethylglutaryl-CoA reductase: AS202_07410.
  Hydrogen peroxide <=> Oxygen. 2 Hydrogen peroxide <=> Oxygen + 2 H2O (R00009, EC 1.11.1.6). Catalysed by catalase: AS202_10365, AS202_16575.
  Glycine <=> L-Serine. 5,10-Methylenetetrahydrofolate + Glycine + H2O <=> Tetrahydrofolate + L-Serine (R00945, EC 2.1.2.1). Catalysed by glycine hydroxymethyltransferase: glyA (AS202_13060), glyA (AS202_15005).
  Glycine <=> Ammonia. Glycine + Tetrahydrofolate + NAD+ <=> 5,10-Methylenetetrahydrofolate + Ammonia + CO2 + NADH + H+ (R01221, EC 1.4.1.27). Catalysed by glycine cleavage system P protein (glycine dehydrogenase): AS202_02705; dihydrolipoyl dehydrogenase: AS202_09425, AS202_14465; glycine cleavage system T protein (aminomethyltransferase): AS202_11215; glycine cleavage system H protein: AS202_08225.
  2-Methoxy-6-all-trans-polyprenyl-1,4-benzoquinol <=> 5-Methoxy-2-methyl-3-(all-trans-polyprenyl)benzene-1,4-diol. S-Adenosyl-L-methionine + 2-Methoxy-6-all-trans-polyprenyl-1,4-benzoquinol <=> S-Adenosyl-L-homocysteine + 5-Methoxy-2-methyl-3-(all-trans-polyprenyl)benzene-1,4-diol (R09737, EC 2.1.1.201). Catalysed by demethylmenaquinone methyltransferase / 2-methoxy-6-polyprenyl-1,4-benzoquinol methylase: AS202_08740.
  D-Fructose 6-phosphate <=> D-Mannose 6-phosphate. D-Mannose 6-phosphate <=> D-Fructose 6-phosphate (R00772, EC 5.3.1.8). Catalysed by mannose-6-phosphate isomerase: AS202_01385.
  D-Mannose 6-phosphate <=> D-Mannose 1-phosphate (R01818, EC 5.4.2.8). Catalysed by phosphomannomutase: AS202_16485.
  D-Mannose 1-phosphate <=> GDP-mannose. GTP + D-Mannose 1-phosphate <=> Diphosphate + GDP-mannose (R00885, EC 2.7.7.13). Catalysed by mannose-1-phosphate guanylyltransferase: AS202_02775.
  D-Glyceraldehyde 3-phosphate + Pyruvate <=> 1-Deoxy-D-xylulose 5-phosphate. Pyruvate + D-Glyceraldehyde 3-phosphate <=> 1-Deoxy-D-xylulose 5-phosphate + CO2 (R05636, EC 2.2.1.7). Catalysed by 1-deoxy-D-xylulose-5-phosphate synthase: AS202_08050.
  Anthraniloyl-CoA <=> 2-Methylquinolin-4-ol. Anthraniloyl-CoA + 2 Malonyl-CoA <=> 2-Methylquinolin-4-ol + 3 CO2 + 3 CoA (R12049, EC 2.3.1.-). Catalysed by acyl carrier protein: AS202_04605, AS202_05485, AS202_05550.
  Indoleglycerol phosphate <=> Indole. Indoleglycerol phosphate <=> Indole + D-Glyceraldehyde 3-phosphate (R02340, EC 4.2.1.20). Catalysed by tryptophan synthase alpha chain: AS202_06490; tryptophan synthase beta chain: AS202_00580, AS202_06495.
  L-Methionine <=> S-Adenosyl-L-methionine. Orthophosphate + Diphosphate + S-Adenosyl-L-methionine <=> ATP + L-Methionine + H2O (R00177, EC 2.5.1.6). Catalysed by S-adenosylmethionine synthetase: AS202_11590.
  ADP-glucose <=> Amylose. ADP-glucose + Amylose <=> ADP + Amylose (R02421, EC 2.4.1.21). Catalysed by starch synthase: AS202_06180.
  L-Ornithine <=> D-Ornithine (R00672, EC 5.1.1.12). Catalysed by ornithine racemase: AS202_13885.
  L-Arogenate <=> L-Phenylalanine. L-Arogenate <=> L-Phenylalanine + H2O + CO2 (R00691, EC 4.2.1.51). Catalysed by prephenate dehydratase: AS202_17540.
  trans,trans-Farnesyl diphosphate <=> di-trans,poly-cis-Undecaprenyl diphosphate. trans,trans-Farnesyl diphosphate + 8 Isopentenyl diphosphate <=> di-trans,poly-cis-Undecaprenyl diphosphate + 8 Diphosphate (R06447, EC 2.5.1.31). Catalysed by undecaprenyl diphosphate synthase: AS202_08355.
